Lactobacillus rhamnosus strain Lrh46 (Tjmoutinho/Lactobacillus): Fructose and mannose metabolism
Organism: Lacticaseibacillus rhamnosus
10 reactions and 17 genes.
The model file names no subsystems; reactions are grouped by the subsystem or pathway that their identifiers have in BiGG, VMH, KEGG or MetaCyc, so a group may be only a fragment of its pathway.

reaction | equation | compartment | EC | gene rule | PMID
rxn03886_c: D-sorbitol-6-phosphate:NAD 2-oxidoreductase | NAD + Sorbitol 6-phosphate <=> NADH + H+ + D-fructose-6-phosphate | cytosol | 1.1.1.140 | 47715_._281_._peg_._1937 or 47715_._281_._peg_._1937 | -
rxn02262_c: ATP:6-deoxy-L-galactose 1-phosphotransferase | ATP + L-Fucose <=> ADP + H+ + L-Fucose 1-phosphate | cytosol | 2.7.1.52 | 47715_._281_._peg_._1132 | -
rxn00627_c: ATP:D-fructose 1-phosphotransferase | ATP + D-Fructose <=> ADP + H+ + D-fructose-1-phosphate | cytosol | 2.7.1.3 | 47715_._281_._peg_._3058 | -
rxn01492_c: ATP:D-fructose-1-phosphate 6-phosphotransferase | ATP + D-fructose-1-phosphate <=> ADP + H+ + D-fructose-1,6-bisphosphate | cytosol | 2.7.1.56 | ((47715_._281_._peg_._1936 or 47715_._281_._peg_._2604 or 47715_._281_._peg_._2819) and 47715_._281_._peg_._1132) or 47715_._281_._peg_._2615 | -
rxn01870_c: D-Fructose 1-phosphate D-glyceraldehyde-3-phosphate-lyase | D-fructose-1-phosphate <=> Glycerone-phosphate + D-Glyceraldehyde | cytosol | 4.1.2.13 | 47715_._281_._peg_._578 or 47715_._281_._peg_._893 | -
rxn01621_c: L-Rhamnulose-1-phosphate lactaldehyde-lyase | L-Rhamnulose 1-phosphate <=> Glycerone-phosphate + L-Lactaldehyde | cytosol | 4.1.2.19 | (47715_._281_._peg_._2334 or 47715_._281_._peg_._3074) or 47715_._281_._peg_._585 | -
rxn02263_c: L-fucose aldose-ketose-isomerase | L-Fucose <=> L-Fuculose | cytosol | 5.3.1.25, 5.3.1.3 | 47715_._281_._peg_._2335 | -
rxn01761_c: L-Rhamnose ketol-isomerase | L-Rhamnose <=> L-Rhamnulose | cytosol | 5.3.1.14 | 47715_._281_._peg_._2333 or 47715_._281_._peg_._2333 | -
rxn02161_c: ATP:L-rhamnulose 1-phosphotransferase | ATP + L-Rhamnulose <=> ADP + H+ + L-Rhamnulose 1-phosphate | cytosol | 2.7.1.5 | 47715_._281_._peg_._2331 or 47715_._281_._peg_._2336 | -
rxn01329_c: D-Mannose 6-phosphate 1,6-phosphomutase | D-mannose-6-phosphate <=> D-Mannose1-phosphate | cytosol | 5.4.2.8 | 47715_._281_._peg_._1502 | -

Genes: 47715_._281_._peg_._1936, 47715_._281_._peg_._2604, 47715_._281_._peg_._2819, 47715_._281_._peg_._1132, 47715_._281_._peg_._2615, 47715_._281_._peg_._2331, 47715_._281_._peg_._2336, 47715_._281_._peg_._1937, 47715_._281_._peg_._3058, 47715_._281_._peg_._578, 47715_._281_._peg_._893, 47715_._281_._peg_._2335, 47715_._281_._peg_._2333, 47715_._281_._peg_._2334, 47715_._281_._peg_._3074, 47715_._281_._peg_._585, 47715_._281_._peg_._1502